One subsystem of Gut microbiome atlas model msp_0573, a genome-scale metabolic model of Eggerthella lenta (metagenomic species pangenome msp_0573): 3 reactions.
The model file names no subsystems; reactions are grouped by the subsystem or pathway that their identifiers have in BiGG, VMH, KEGG or MetaCyc, so a group may be only a fragment of its pathway.

1. Biotin:CoA ligase (AMP-forming), EC 6.2.1.11, 6.3.4.9, 6.3.4.10, 6.3.4.11, 6.3.4.15
   PPi + Biotinyl-5-AMP -> ATP + H+ + BIOT  (cytosol)

2. S-Adenosyl-L-methionine:8-amino-7-oxononanoate aminotransferase, EC 2.6.1.62
   7-8-Diaminononanoate + S-Adenosyl-4-methylthio-2-oxobutanoate -> S-Adenosyl-L-methionine + 8-Amino-7-oxononanoate  (cytosol)

3. Biotinyl-5'-AMP:apo-[carboxylase] ligase (AMP-forming), EC 6.3.4.9, 6.3.4.10, 6.3.4.11, 6.3.4.15
   Biotinyl-5-AMP + Apo-[carboxylase] -> AMP + Holo-[carboxylase]  (cytosol)

Subsystem: Biotin metabolism